Porphyrin and chlorophyll metabolism in Shigella sonnei (strain Ss046)
Subsystem of Path2Models BMID000000140468, a genome-scale metabolic model of Shigella sonnei (strain Ss046). It holds 35 reactions and 42 genes.
The model assigns no subsystems; reactions are grouped by the KEGG pathway of their KEGG reaction, so a group may be only a fragment of its pathway. Arrows are two-way because the pipeline did not curate directions.

- bis(beta-glucosyluronate)bilirubin + 2 H2O + 3 AH2 ⇌ 2 D-glucopyranuronate + 3 an oxidized electron acceptor + D-Urobilinogen in the intracellular. Bilirubin beta-diglucuronide glucuronosohydrolase (EC 1.-.-.-, 3.2.1.31), encoded by SSON_1543.
- H2O + heme b + Farnesyl diphosphate ⇌ diphosphate(3-) + ferroheme o in the intracellular. protoheme IX farnesyltransferase (EC 2.5.1.-), encoded by SSON_0411 or MetaCyc_GJJF_410_MONOMER.
- ATP + L-glutamate + tRNA(Glu) ⇌ diphosphate(3-) + AMP + L-glutamyl-tRNA(Glu) in the intracellular. L-glutamate:tRNA(Glu) ligase (AMP-forming) (EC 6.1.1.17, 6.1.1.24), encoded by SSON_2491 or MetaCyc_GJJF_2486_MONOMER.
- H(+) + NADPH + L-glutamyl-tRNA(Glu) ⇌ (S)-4-amino-5-oxopentanoic acid zwitterion + NADP(+) + tRNA(Glu) in the intracellular. L-glutamate-semialdehyde: NADP+ oxidoreductase(L-glutamyl-tRNA(Glu)-forming) (EC 1.2.1.70), encoded by SSON_1968 or MetaCyc_GJJF_1964_MONOMER.
- 5-aminolevulinate ⇌ (S)-4-amino-5-oxopentanoic acid zwitterion in the intracellular. (S)-4-Amino-5-oxopentanoate 4,5-aminomutase (EC 5.4.3.8), encoded by SSON_0166 or MetaCyc_GJJF_165_MONOMER.
- H(+) + GTP + adenosylcobinamide phosphate(1-) ⇌ diphosphate(3-) + adenosylcobinamide-GDP in the intracellular. R05222 (EC 2.7.7.62), encoded by SSON_2054 or MetaCyc_GJJF_2050_MONOMER.
- H(+) + GMP(3-) + adenosylcobalamin ⇌ adenosylcobinamide-GDP + alpha-ribazole in the intracellular. R05223 (EC 2.7.8.26), encoded by SSON_2053 or MetaCyc_GJJF_2049_MONOMER.
- alpha-ribazole + phosphate ⇌ alpha-ribazole 5'-phosphate(2-) + H2O in the intracellular. R04594 (EC 3.1.3.73), encoded by SSON_0592 or MetaCyc_GJJF_591_MONOMER.
- H(+) + alpha-ribazole 5'-phosphate(2-) + nicotinate ⇌ 5,6-dimethylbenzimidazole + nicotinate beta-D-ribonucleotide in the intracellular. Nicotinate-nucleotide:dimethylbenzimidazole phospho-D-ribosyltransferase (EC 2.4.2.21), encoded by SSON_2052 or MetaCyc_GJJF_2048_MONOMER.
- 2 H(+) + heme b ⇌ Fe(2+) + Protoporphyrin in the intracellular. protoheme ferro-lyase (protoporphyrin-forming) (EC 4.99.1.1), encoded by SSON_0462 or MetaCyc_GJJF_461_MONOMER.
- 4 H(+) + 4 Fe(2+) + dioxygen ⇌ 4 Fe(3+) + 2 H2O in the intracellular. Fe(II):oxygen oxidoreductase (EC 1.16.3.1), encoded by SSON_1213.
- H(+) + 2 H(+) + siroheme ⇌ Fe(2+) + sirohydrochlorin in the intracellular. S-Adenosyl-L-methionine:uroporphyrin-III C-methyltransferase (EC 4.99.1.4), encoded by SSON_3499 or MetaCyc_GJJF_3494_MONOMER.
- H(+) + NADH(2-) + sirohydrochlorin ⇌ NAD(+) + dihydrosirohydrochlorin in the intracellular. S-Adenosyl-L-methionine:uroporphyrin-III C-methyltransferase (EC 1.3.1.76, 2.1.1.107), encoded by SSON_3499.
- H(+) + 2 S-adenosyl-L-homocysteine + dihydrosirohydrochlorin ⇌ 2 S-adenosyl-L-methionine + uroporphyrinogen III(8-) in the intracellular. S-adenosyl-L-methionine:uroporphyrin-III C-methyltransferase (EC 2.1.1.107), encoded by SSON_3499 or SSON_3975.
- 2 CO(2) + 2 5'-deoxyadenosine + protoporphyrinogen(2-) + 2 L-methionine zwitterion ⇌ 2 S-adenosyl-L-methionine + coproporphyrinogen III(4-) in the intracellular. coproporphyrinogen-III:S-adenosyl-L-methionine oxidoreductase(decarboxylating) (EC 1.3.99.22), encoded by SSON_3109 or SSON_4039 or SSON_2525 or MetaCyc_GJJF_3104_MONOMER or MetaCyc_GJJF_4034_MONOMER.
- H(+) + precorrin-5(8-) + S-adenosyl-L-homocysteine ⇌ precorrin-4(8-) + S-adenosyl-L-methionine in the intracellular. S-adenosyl-L-methionine:precorrin-4 C11 methyltransferase (EC 2.1.1.133), no gene assigned.
- 2 H(+) + dioxygen + coproporphyrinogen III(4-) ⇌ 2 CO(2) + 2 H2O + protoporphyrinogen(2-) in the intracellular. Coproporphyrinogen:oxygen oxidoreductase(decarboxylating) (EC 1.3.3.3), encoded by SSON_2525 or SSON_3109 or SSON_4039 or MetaCyc_GJJF_3104_MONOMER or MetaCyc_GJJF_4034_MONOMER or MetaCyc_GJJF_2520_MONOMER.
- 4 H(+) + uroporphyrinogen III(8-) ⇌ 4 CO(2) + coproporphyrinogen III(4-) in the intracellular. Uroporphyrinogen-III carboxy-lyase (EC 4.1.1.37), encoded by SSON_4170 or MetaCyc_GJJF_4165_MONOMER.
- 4 H(+) + uroporphyrinogen I ⇌ 4 CO(2) + coproporphyrinogen I in the intracellular. Uroporphyrinogen I carboxy-lyase (EC 4.1.1.37), encoded by SSON_4170 or MetaCyc_GJJF_4165_MONOMER.
- Protoporphyrin + 3 Menaquinol ⇌ protoporphyrinogen(2-) + 3 Menaquinone in the intracellular. protoporphyrinogen IX:menaquinone oxidoreductase (EC 1.3.5.3), encoded by SSON_4023.
- 3 hydrogen peroxide + Protoporphyrin ⇌ protoporphyrinogen(2-) + 3 dioxygen in the intracellular. protoporphyrinogen-IX:oxygen oxidoreductase (EC 1.3.3.4), encoded by SSON_4023 or MetaCyc_GJJF_3969_MONOMER or MetaCyc_GJJF_4018_MONOMER.
- H2O + uroporphyrinogen III(8-) ⇌ preuroporphyrinogen(8-) in the intracellular. Hydroxymethylbilane hydro-lyase(cyclizing) (EC 4.2.1.75), encoded by SSON_3976.
- H2O + 4 porphobilinogen(1-) ⇌ 4 NH4(+) + preuroporphyrinogen(8-) in the intracellular. porphobilinogen:(4-[2-carboxyethyl]-3-[carboxymethyl]pyrrol-2-yl)methyltransferase (hydrolysing) (EC 2.5.1.61, 4.2.1.24, 4.3.1.8), encoded by SSON_3977.
- H(+) + 2 H2O + NAD(+) + 2 cob(II)alamin ⇌ 2 H(+) + NADH(2-) + 2 hydroxocobalamin in the intracellular. NADH:cob(III)alamine oxidoreductase (EC 1.16.1.3), encoded by SSON_4017.
- H(+) + 2 H2O + porphobilinogen(1-) ⇌ 2 5-aminolevulinate in the intracellular. 5-aminolevulinate hydro-lyase (adding 5-aminolevulinate and cyclizing; porphobilinogen-forming) (EC 4.2.1.24), encoded by SSON_0347 or MetaCyc_GJJF_346_MONOMER.
- H(+) + ATP + Cob(I)yrinate a,c diamide ⇌ adenosylcob(III)yrinate a,c-diamide + triphosphate(4-) in the intracellular. ATP:cob(I)yrinic acid-a,c-diamide Cobeta-adenosyltransferase (EC 2.5.1.17), encoded by SSON_1873.
- 4 H(+) + 4 ADP + adenosylcobyrate + 4 L-glutamate + 4 phosphate ⇌ adenosylcob(III)yrinate a,c-diamide + 4 H2O + 4 ATP + 4 L-glutamine zwitterion in the intracellular. R05225 (EC 6.3.5.10), no gene assigned.
- 2 H2O + 2 ATP + 2 L-glutamine zwitterion + hydrogenobyrinate ⇌ 2 H(+) + 2 ADP + 2 L-glutamate + 2 phosphate + hydrogenobyrinate a,c-diamide in the intracellular. R05224 (EC 6.3.5.9), no gene assigned.
- H2O + ATP + Co(2+) + hydrogenobyrinate a,c-diamide ⇌ 3 H(+) + ADP + phosphate + cob(II)yrinic acid a,c diamide(4-) in the intracellular. hydrogenobyrinic-acid-a,c-diamide:cobalt cobalt-ligase (ADP-forming) (EC 6.6.1.2), no gene assigned.
- H(+) + cob(I)inamide + ATP ⇌ triphosphate(4-) + adenosylcobinamide in the intracellular. ATP:cobinamide Cobeta-adenosyltransferase (EC 2.5.1.17), encoded by SSON_1873 or MetaCyc_GJJF_1869_MONOMER.
- H(+) + ADP + adenosylcobinamide phosphate(1-) ⇌ ATP + adenosylcobinamide in the intracellular. R05221 (EC 2.7.1.156), encoded by SSON_2054 or MetaCyc_GJJF_2050_MONOMER.
- H(+) + GTP + adenosylcobinamide ⇌ H(+) + GDP(2-) + adenosylcobinamide phosphate(1-) in the intracellular. R06558 (EC 2.7.1.156), encoded by SSON_2054.
- H(+) + ADP + adenosylcobinamide phosphate(1-) + phosphate ⇌ (R)-1-ammoniopropan-2-yl phosphate(1-) + ATP + adenosylcobyrate in the intracellular. adenosylcobyric acid:(R)-1-aminopropan-2-yl phosphate ligase (EC 6.3.1.10), no gene assigned.
- H(+) + ATP + cob(I)alamin ⇌ triphosphate(4-) + adenosylcobalamin in the intracellular. ATP:cob(I)alamin Co-beta-adenosyltransferase (EC 2.5.1.17), encoded by SSON_2539 or MetaCyc_GJJF_1869_MONOMER.
- H(+) + precorrin-8X(7-) ⇌ hydrogenobyrinate in the intracellular. Precorrin 8X 11,12-methylmutase (EC 5.4.1.2), no gene assigned.